726.440 (emmamglass/PATHGENN): Tryptophan metabolism
Organism: Haemophilus haemolyticus
7 reactions and 8 genes.
The model file names no subsystems; reactions are grouped by the subsystem or pathway that their identifiers have in BiGG, VMH, KEGG or MetaCyc, so a group may be only a fragment of its pathway.
Identifiers like hhz:NCTC10839_00201 are KEGG genes, often of other species, which seem to stand in for this genome's matching genes.

1. Hydorogen-peroxide:hydrogen-peroxide oxidoreductase (rxn11962_c), EC 1.11.1.21, 1.11.1.6
   2 3-Hydroxyanthranilate + 4 O2 → 2 O2- + Cinnavalininate + 2 H2O2 + 2 H+  (cytosol)
   Genes: hhz:NCTC10839_00201

2. 3-Hydroxyanthranilate:oxygen 3,4-oxidoreductase (decyclizing) (rxn01927_c), EC 1.13.11.6
   O2 + 3-Hydroxyanthranilate → 2-Amino-3-carboxymuconate semialdehyde  (cytosol)
   Genes: sur:STAUR_2725

3. 2-Aminomuconate Aminohydrolase (rxn02743_c), EC 3.5.99.5
   o-Aminomuconate + H2O → NH3 + 4-Oxalocrotonate  (cytosol)
   Genes: prn:BW723_00745

4. Indole Acetamide Hydrolase (rxn38702_c), EC 3.5.1.4
   Indole-3-acetamide + H2O → Indoleacetate + NH3  (cytosol)
   Genes: lagg:B0E33_10030 or vei:Veis_0353

5. Acetyl-CoA:aralkylamine N-acetyltransferase (rxn02084_c), EC 2.3.1.87
   Serotonin + Acetyl-CoA → N-Acetylserotonin + CoA + H+  (cytosol)
   Genes: eame:GXP68_21665

6. L-Tryptophan Indole-Lyase (Deaminating; Pyruvate-Forming) (rxn00473_c), EC 4.1.99.1
   L-Tryptophan + H2O ⇌ indol + NH3 + Pyruvate  (cytosol)
   Genes: hhz:NCTC10839_00483

7. 2-Oxoadipate Dehydrogenase Complex (rxn33618_c), EC 1.2.4.2, 1.8.1.4, 2.3.1.61
   2-Oxoadipate + NAD + CoA ⇌ Glutaryl-CoA + NADH + CO2  (cytosol)
   Genes: hhz:NCTC10839_01214